A KEGG organism pathway
Organism: Hydrogenobaculum sp. HO (Prokaryotes > Bacteria > Aquificota > Hydrogenobaculum)
Genes are placed on KEGG's reference pathway by orthology. The organism may not use every step.

Reaction sequence 1:
(1) ADP => dADP. dADP + Thioredoxin disulfide + H2O <=> Thioredoxin + ADP (R02017, EC 1.17.4.1). Catalysed by ribonucleoside-diphosphate reductase alpha chain: HydHO_1297; ribonucleoside-diphosphate reductase beta chain: HydHO_1216.
(2) dADP <=> dATP. ATP + dADP <=> ADP + dATP (R01137, EC 2.7.4.6). Catalysed by nucleoside-diphosphate kinase: HydHO_0964.
(3) New starting compound: GDP => dGDP. dGDP + Thioredoxin disulfide + H2O <=> GDP + Thioredoxin (R02019, EC 1.17.4.1). Catalysed by ribonucleoside-diphosphate reductase alpha chain: HydHO_1297; ribonucleoside-diphosphate reductase beta chain: HydHO_1216.
(4) dGDP <=> dGTP. ATP + dGDP <=> ADP + dGTP (R01857, EC 2.7.4.6). Catalysed by nucleoside-diphosphate kinase: HydHO_0964.
(5) New starting compound: CDP => dCDP. dCDP + Thioredoxin disulfide + H2O <=> Thioredoxin + CDP (R02024, EC 1.17.4.1). Catalysed by ribonucleoside-diphosphate reductase alpha chain: HydHO_1297; ribonucleoside-diphosphate reductase beta chain: HydHO_1216.
(6) dCDP <=> dCTP. ATP + dCDP <=> ADP + dCTP (R02326, EC 2.7.4.6). Catalysed by nucleoside-diphosphate kinase: HydHO_0964.
(7) New starting compound: UDP <=> dUDP. dUDP + Thioredoxin disulfide + H2O <=> Thioredoxin + UDP (R02018, EC 1.17.4.1). Catalysed by ribonucleoside-diphosphate reductase alpha chain: HydHO_1297; ribonucleoside-diphosphate reductase beta chain: HydHO_1216.
(8) dUDP <=> dUTP. ATP + dUDP <=> ADP + dUTP (R02331, EC 2.7.4.6). Catalysed by nucleoside-diphosphate kinase: HydHO_0964.

Reaction sequence 2:
(1) UDP <=> dUDP. Reaction R02018 (HydHO_1297, HydHO_1216), as in step 7 of reaction sequence 1.
(2) dUDP <=> dUTP. Reaction R02331 (HydHO_0964), as in step 8 of reaction sequence 1.
(3) dUTP => dUMP. dUTP + H2O <=> dUMP + Diphosphate (R02100, EC 3.6.1.23). Catalysed by dUTP diphosphatase: HydHO_0149.
(4) dUMP => dTMP. 5,10-Methylenetetrahydrofolate + dUMP + NADPH + H+ <=> Tetrahydrofolate + dTMP + NADP+ (R06613, EC 2.1.1.148). Catalysed by thymidylate synthase (FAD): HydHO_0497.
(5) dTMP => dTDP. ATP + dTMP <=> ADP + dTDP (R02094, EC 2.7.4.9). Catalysed by dTMP kinase: HydHO_0134.
(6) dTDP <=> dTTP. ATP + dTDP <=> ADP + dTTP (R02093, EC 2.7.4.6). Catalysed by nucleoside-diphosphate kinase: HydHO_0964.

Reaction sequence 3:
(1) IMP => Xanthosine 5'-phosphate. IMP + NAD+ + H2O <=> Xanthosine 5'-phosphate + NADH + H+ (R01130, EC 1.1.1.205). Catalysed by IMP dehydrogenase: HydHO_0196.
(2) Xanthosine 5'-phosphate => GMP. ATP + Xanthosine 5'-phosphate + Ammonia <=> AMP + Diphosphate + GMP (R01230, EC 6.3.5.2). Catalysed by GMP synthase (glutamine-hydrolysing): HydHO_0634. Alternatively: ATP + Xanthosine 5'-phosphate + L-Glutamine + H2O <=> AMP + Diphosphate + GMP + L-Glutamate (R01231, EC 6.3.5.2). Catalysed by GMP synthase (glutamine-hydrolysing): HydHO_0634.
(3) GMP <=> GDP. ATP + GMP <=> ADP + GDP (R00332, EC 2.7.4.8). Catalysed by guanylate kinase: HydHO_0761.
(4) GDP <=> GTP. ATP + GDP <=> ADP + GTP (R00330, EC 2.7.4.6). Catalysed by nucleoside-diphosphate kinase: HydHO_0964.

Reaction sequence 4:
(1) UMP <=> UDP. ATP + UMP <=> ADP + UDP (R00158, EC 2.7.4.22). Catalysed by uridylate kinase: HydHO_1263.
(2) UDP <=> UTP. ATP + UDP <=> ADP + UTP (R00156, EC 2.7.4.6). Catalysed by nucleoside-diphosphate kinase: HydHO_0964.
(3) UTP => CTP. ATP + UTP + Ammonia <=> ADP + Orthophosphate + CTP (R00571, EC 6.3.4.2). Catalysed by CTP synthase: HydHO_1515. Alternatively: ATP + UTP + L-Glutamine + H2O <=> ADP + Orthophosphate + CTP + L-Glutamate (R00573, EC 6.3.4.2). Catalysed by CTP synthase: HydHO_1515.
(4) CTP <=> CDP. ATP + CDP <=> ADP + CTP (R00570, EC 2.7.4.6). Catalysed by nucleoside-diphosphate kinase: HydHO_0964.

Reaction sequence 5:
(1) IMP => N6-(1,2-Dicarboxyethyl)-AMP. GTP + IMP + L-Aspartate <=> GDP + Orthophosphate + N6-(1,2-Dicarboxyethyl)-AMP (R01135, EC 6.3.4.4). Catalysed by adenylosuccinate synthase: HydHO_1092.
(2) N6-(1,2-Dicarboxyethyl)-AMP => AMP. N6-(1,2-Dicarboxyethyl)-AMP <=> Fumarate + AMP (R01083, EC 4.3.2.2). Catalysed by adenylosuccinate lyase: HydHO_1427.
(3) AMP <=> ADP. ATP + AMP <=> 2 ADP (R00127, EC 2.7.4.3). Catalysed by adenylate kinase: HydHO_0285.
(4) ADP <=> ATP. ATP + NDP <=> ADP + Nucleoside triphosphate (R00331, EC 2.7.4.6). Catalysed by nucleoside-diphosphate kinase: HydHO_0964.

Further reactions:
* Adenosine => Inosine. Adenosine + H2O <=> Inosine + Ammonia (R01560, EC 3.5.4.4). Catalysed by purine-nucleoside/S-methyl-5'-thioadenosine phosphorylase / adenosine deaminase: HydHO_0323.
* Inosine <=> Hypoxanthine. Inosine + Orthophosphate <=> Hypoxanthine + alpha-D-Ribose 1-phosphate (R01863, EC 2.4.2.1). Catalysed by purine-nucleoside/S-methyl-5'-thioadenosine phosphorylase / adenosine deaminase: HydHO_0323.
* Guanosine <=> Guanine. Guanosine + Orthophosphate <=> Guanine + alpha-D-Ribose 1-phosphate (R02147, EC 2.4.2.1). Catalysed by purine-nucleoside/S-methyl-5'-thioadenosine phosphorylase / adenosine deaminase: HydHO_0323.
* Hypoxanthine => IMP. IMP + Diphosphate <=> Hypoxanthine + 5-Phospho-alpha-D-ribose 1-diphosphate (R01132, EC 2.4.2.8). Catalysed by hypoxanthine phosphoribosyltransferase: HydHO_0248.
* dGTP => Deoxyguanosine. dGTP + H2O <=> Deoxyguanosine + Triphosphate (R01856, EC 3.1.5.1). Catalysed by dGTPase: HydHO_0859.
* Guanine => GMP. GMP + Diphosphate <=> Guanine + 5-Phospho-alpha-D-ribose 1-diphosphate (R01229, EC 2.4.2.8). Catalysed by hypoxanthine phosphoribosyltransferase: HydHO_0248.
* dGMP <=> dGDP. ATP + dGMP <=> ADP + dGDP (R02090, EC 2.7.4.8). Catalysed by guanylate kinase: HydHO_0761.
* CMP <=> CDP. ATP + CMP <=> ADP + CDP (R00512, EC 2.7.4.25). Catalysed by CMP/dCMP kinase: HydHO_1477.
* dUMP => dUDP. ATP + dUMP <=> ADP + dUDP (R02098, EC 2.7.4.9). Catalysed by dTMP kinase: HydHO_0134.
* dCMP <=> dCDP. ATP + dCMP <=> ADP + dCDP (R01665, EC 2.7.4.25). Catalysed by CMP/dCMP kinase: HydHO_1477.
* dCTP => dUTP. dCTP + H2O <=> dUTP + Ammonia (R02325, EC 3.5.4.13). Catalysed by dCTP deaminase: HydHO_0549.
* Adenosine <=> Adenine. Adenosine + Orthophosphate <=> Adenine + alpha-D-Ribose 1-phosphate (R01561, EC 2.4.2.1). Catalysed by purine-nucleoside/S-methyl-5'-thioadenosine phosphorylase / adenosine deaminase: HydHO_0323.
* Xanthine => Xanthosine 5'-phosphate. Xanthosine 5'-phosphate + Diphosphate <=> Xanthine + 5-Phospho-alpha-D-ribose 1-diphosphate (R02142, EC 2.4.2.8). Catalysed by hypoxanthine phosphoribosyltransferase: HydHO_0248.
* XTP => Xanthosine 5'-phosphate. XTP + H2O <=> Xanthosine 5'-phosphate + Diphosphate (R02720, EC 3.6.1.66). Catalysed by XTP/dITP diphosphohydrolase: HydHO_0840.
* dIDP <=> dITP. ATP + dIDP <=> ADP + dITP (R03530, EC 2.7.4.6). Catalysed by nucleoside-diphosphate kinase: HydHO_0964.
* dITP => 2'-Deoxyinosine 5'-phosphate. dITP + H2O <=> 2'-Deoxyinosine 5'-phosphate + Diphosphate (R03531, EC 3.6.1.66). Catalysed by XTP/dITP diphosphohydrolase: HydHO_0840.
* IDP <=> ITP. ATP + IDP <=> ADP + ITP (R00722, EC 2.7.4.6). Catalysed by nucleoside-diphosphate kinase: HydHO_0964.
* dAMP <=> dADP. ATP + dAMP <=> ADP + dADP (R01547, EC 2.7.4.3). Catalysed by adenylate kinase: HydHO_0285.

The pathway described above: Nucleotide metabolism - Hydrogenobaculum sp. HO
KEGG pathway hho01232
Class: Pathway map

Modules complete in this genome:
* Adenine ribonucleotide biosynthesis, IMP => ADP,ATP (M00049)
* Guanine ribonucleotide biosynthesis, IMP => GDP,GTP (M00050)
* Pyrimidine ribonucleotide biosynthesis, UMP => UDP/UTP,CDP/CTP (M00052)
* Deoxyribonucleotide biosynthesis, ADP/GDP/CDP/UDP => dATP/dGTP/dCTP/dUTP (M00053)
* Pyrimidine deoxyribonucleotide biosynthesis, UDP => dTTP (M00938)
